AGORA2 Streptococcus agalactiae LMG 15095, a genome-scale metabolic model of Streptococcus agalactiae LMG 15095: subsystems with one or two reactions

Benzoate degradation
1. 4-oxalocrotonate tautomerase (2HMCOXT), EC 5.3.2.6
   2-Hydroxymuconate <=> 4-Oxalocrotonate  (cytosol)
   Genes: SAG0091_RS117275

Zeatin biosynthesis
1. 2-Isopentenyl-diphosphate:ATP delta2-isopentenyltransferase (2IPDPIPT)
   ATP + Dimethylallyl diphosphate + H+ <=> Isopentenyladenosine-5-triphosphate + Diphosphate  (cytosol)
   Genes: SAG0091_RS117445 or folP
2. 2-Isopentenyl-diphosphate:ADP delta2-isopentenyltransferase (IPDPIPT)
   ADP + Dimethylallyl diphosphate + H+ <=> Isopnetenyladenosine-5-diphosphate + Diphosphate  (cytosol)
   Genes: folP or SAG0091_RS117445

Toluene degradation
1. (3S)-3-Hydroxyacyl-CoA:NAD+ oxidoreductase (3HACOAOR)
   (Hydroxymethylphenyl)succinyl-CoA + NAD+ <=> Benzoylsuccinyl-CoA + H+ + NADH  (cytosol)
   Genes: SAG0091_RS111550
2. 4-Carboxymethyl-4-methylbut-2-en-1,4-olide methylmutase (CMMBMM)
   4-Methylmuconolactone <=> 3-Methylmuconolactone  (cytosol)
   Genes: WP_001182532.1

Carbon fixation pathways in prokaryotes
1. 3-Hydroxypropionyl-CoA hydro-lyase (3HPCOAHL)
   3-hydroxypropanoyl-CoA(4-) <=> H2O + acryloyl-CoA(4-)  (cytosol)
   Genes: WP_000667370.1

Aminobenzoate degradation
1. 4-Nitrophenyl phosphate phosphohydrolase (4NTPPH2), EC 3.1.3.1, 3.1.3.2, 3.1.3.41
   4-nitrophenyl phosphate(2-) + H2O => H+ + phosphate + 4-Hydroxynitrobenzene, p-Nitrophenol  (cytosol)
   Genes: WP_000721266.1

Plant polysaccharide degradation
1. UDP-apiose:apigenin 7-O-beta-D-glucoside 2-O-beta-D-apiofuranosyltransferase (ABGAFT)
   Apigenin 7-O-beta-D-glucoside + UDP-apiose <=> Apigenin 7-O-[beta-D-apiosyl-(1->2)-beta-D-glucoside] + H+ + UDP  (cytosol)
   Genes: SAG0091_RS118685
2. Digalacturonate hydrolase (DGNTH)
   Digalacturonate + H2O <=> 2 D-Galacturonate  (cytosol)
   Genes: SAG0091_RS119570

N-glycan degradation
1. CMP-N-acetylneuraminate:alpha-N-acetylneuraminyl-2,3-beta-D-galactoside alpha-2,8-N-acetylneuraminyltransferase (ANANBGANANT)
   CMP-N-acetyl-beta-neuraminate(2-) + alpha-N-acetylneuraminosyl-(2->3)-beta-D-galactosyl-(1->4)-beta-D-glucosylceramide(1-) <=> CMP + GD3 + H+  (cytosol)
   Genes: SAG0091_RS112420
2. CMP-N-acetylneuraminate:alpha-N-acetylneuraminyl-2,3-beta-D-galactoside alpha-2,8-N-acetylneuraminyltransferase (ANANGAANT)
   alpha-N-Acetylneuraminyl-2,3-beta-D-galactosyl-R + CMP-N-acetyl-beta-neuraminate(2-) <=> alpha-N-Acetylneuraminyl-2,8-alpha-N-acetylneuraminyl-2,3-beta-D- galactosyl-R + CMP + H+  (cytosol)
   Genes: SAG0091_RS112420

Biotin metabolism
1. biotin-carboxyl-carrier-protein:carbon-dioxide ligase (ADP-forming) (BTNCLi)
   Holocarboxylase (biotin covalent bound to Lys residue of apoC) + ATP + Bicarbonate => ADP + Carboxybiotin-carboxyl-carrier protein + H+ + phosphate  (cytosol)
   Genes: (unknown gene and SAG0091_RS118845 and SAG0091_RS118835 and SAG0091_RS118240) or WP_001083998.1
2. Biotin synthase (BTS4), EC 2.8.1.6
   S-Adenosyl-L-methionine + Dethiobiotin + Sulfur => Biotin + 5-Deoxyadenosine + H+ + L-methionine  (cytosol)
   Genes: 1154824.3.1591.peg

Atrazine degradation
1. biuret amidohydrolase (BUAMDH)
   Biuret + H2O <=> Allophanate + Ammonium  (cytosol)
   Genes: SAG0091_RS110705 or WP_000594935.1 or SAG0091_RS119710 or def
2. Biuret amidohydrolase (BURTADH)
   Biuret + H2O + H+ <=> CO2 + Ammonium + Urea  (cytosol)
   Genes: WP_000594935.1 or SAG0091_RS110705 or SAG0091_RS119710 or def

C5-branched dibasic acid metabolism
1. (3S)-citryl-CoA oxaloacetate-lyase (acetyl-CoA-forming) (CCOAOAAL)
   (3S)-Citryl-CoA <=> Acetyl-CoA + H+ + Oxaloacetate  (cytosol)
   Genes: WP_000134316.1 or SAG0091_RS115845
2. methyloxaloacetate carboxy-lyase (2-oxobutanoate-forming) (MOACL)
   2-Oxobutanoate + CO2 <=> H+ + Methyloxaloacetate  (cytosol)
   Genes: WP_000348822.1 or SAG0091_RS110660

Steroid metabolism
1. 3alpha,7alpha,24-trihydroxy-5beta-cholestanoyl-CoA oxidoreductase (NAD) (CE5166OR)
   25(S)-trihydroxycoprostanoyl-CoA + NAD+ <=> 3a,7a-Dihydroxy-5b-24-oxocholestanoyl-CoA + H+ + NADH  (cytosol)
   Genes: SAG0091_RS111550

tRNA Charging
1. glutamyl-tRNA reductase (GLUTRR), EC 1.2.1.70
   L-Glutamyl-tRNA(Glu) + H+ + NADPH => L-Glutamate 1-semialdehyde + NADP+ + tRNA (Glu)  (cytosol)
2. Glutamyl-tRNA synthetase (GLUTRS), EC 6.1.1.17
   ATP + L-glutamate + tRNA (Glu) => AMP + L-Glutamyl-tRNA(Glu) + Diphosphate  (cytosol)
   Genes: SAG0091_RS112955

Sphingolipid metabolism
1. Sphingomyelin Phosphodiesterase (HMR_0795), EC 3.1.4.12
   H2O + sphingomyelin betaine => choline phosphate(1-) + N-acylsphingosine + H+  (cytosol)
   Genes: SAG0091_RS119245 or WP_000033913.1

Bile acid synthesis
1. Propanoyl Coenzyme A C-Acyltransferase cytosolic (HMR_1710c)
   3a,7a-Dihydroxy-5b-24-oxocholestanoyl-CoA + CoA => chenodeoxycholoyl coenzyme a + Propanoyl-CoA  (cytosol)
   Genes: WP_000136504.1
2. Alcohol Dehydrogenase Bile Acid Biosynthesis (r0739)
   NAD+ + 5beta-cholestane-3alpha,7alpha,26-triol <=> H+ + NADH + 3alpha,7alpha-dihydroxy-5beta-cholestan-26-al  (cytosol)
   Genes: QOR44_RS07990 or SAG0091_RS113695 or SAG0091_RS113700

Biosynthesis of siderophore group nonribosomal peptides
1. isochorismatase (ICHORT), EC 3.3.2.1
   H2O + Isochorismate => 2,3-Dihydro-2,3-dihydroxybenzoate + Pyruvate  (cytosol)
   Genes: WP_000158744.1 or SAG0091_RS111485 or WP_000128170.1

Lipopolysaccharide biosynthesis
1. 3-deoxy-manno-octulosonate cytidylyltransferase (KDOCT2), EC 2.7.7.38
   CTP + 3-Deoxy-D-manno-2-octulosonate => CMP-3-deoxy-D-manno-octulosonate + Diphosphate  (cytosol)
   Genes: SAG0091_RS119615 or QOR44_RS09075
2. dTDP-4-dehydrorhamnose reductase, reversible (TDPDRRr), EC 1.1.1.133
   dTDP-4-dehydro-6-deoxy-L-mannose(2-) + H+ + NADPH <=> dTDP-L-rhamnose + NADP+  (cytosol)
   Genes: SAG0091_RS115810 or SAG0091_RS115810

Histone phosphorylation
1. [Protein]-L-serine epimerase (LSERE)
   Protein serine <=> [Protein]-D-serine  (cytosol)
   Genes: WP_000378349.1 or SAG0091_RS111195
2. ATP:protein-L-histidine N(pi)-phosphotransferase (PHPT)
   ATP + Protein histidine => ADP + H+ + Protein N-pros-phosphohistidine  (cytosol)
   Genes: SAG0091_RS116105 or WP_000047534.1

Limonene and pinene degradation
1. cis-2-Methyl-5-isopropylhexa-2,5-dienal dehydrogenase (MIPHDDH)
   cis-2-Methyl-5-isopropylhexa-2,5-dienal + H2O + NAD+ <=> cis-2-Methyl-5-isopropylhexa-2,5-dienoic acid + 2 H+ + NADH  (cytosol)
   Genes: SAG0091_RS117150 or WP_000542446.1
2. trans-2-Methyl-5-isopropylhexa-2,5-dienal dehydrogenase (TMIPHDH)
   H2O + NAD+ + trans-2-Methyl-5-isopropylhexa-2,5-dienal <=> 2 H+ + NADH + trans-2-Methyl-5-isopropylhexa-2,5-dienoic acid  (cytosol)
   Genes: WP_000542446.1 or SAG0091_RS117150

Primary amine metabolism
1. N-Methyl-2-oxoglutaramate methylamidohydrolase (MOGMAH)
   H2O + N-Methyl-2-oxoglutaramate <=> 2-Oxoglutarate + methylammonium  (cytosol)
   Genes: WP_025194329.1 or WP_000231326.1 or WP_000824628.1 or WP_000392202.1

Citric acid cycle
1. ITP oxaloacetate carboxy lyase adding ITP phosphoenolpyruvate forming, irreversible (OAACLi)
   ITP(3-) + Oxaloacetate => CO2 + IDP(3-) + Phosphoenolpyruvate  (cytosol)
   Genes: SAG0091_RS117210 or WP_000595816.1

Unassigned
1. Oxaloacetate Decarboxylase (OAADC), EC 1.1.1.38, 1.1.1.40, 4.1.1.-, 4.1.1.3
   H+ + Oxaloacetate => CO2 + Pyruvate  (cytosol)
   Genes: SAG0091_RS110660 or WP_000348822.1
2. ATP:(R)-Glycerate 3-Phosphotransferase Ec:2.7.1.31 (r0339)
   ATP + D-glycerate => 3-Phospho-D-glycerate + ADP + H+  (cytosol)
   Genes: SAG0091_RS118060 or WP_000869897.1 or SAG0091_RS0110320

Cyanoamino acid metabolism
1. (Z)-phenylacetaldehyde-oxime hydro-lyase (PACALDOHL)
   (Z)-Phenylacetaldehyde oxime <=> Benzyl cyanide + H2O  (cytosol)
   Genes: SAG0091_RS111605 or WP_000625944.1

Oxidative phosphorylation
1. Inorganic Diphosphatase (PPA), EC 3.6.1.1
   H2O + Diphosphate => H+ + 2 phosphate  (cytosol)
   Genes: WP_000036016.1 or SAG0091_RS111065

Lipoate metabolism
1. RE1944 (RE1944C), EC 2.3.1.65
   ATP + Lipoate <=> lipoyl-AMP(1-) + Diphosphate  (cytosol)
   Genes: SAG0091_RS117170 or SAG0091_RS118475

Selenoamino acid metabolism
1. Se-Adenosylselenohomocysteine Hydrolase (SEAHCYSHYD), EC 3.3.1.1
   H2O + Se-Adenosylselenohomocysteine => Adenosine + Selenohomocysteine  (cytosol)
   Genes: WP_000128170.1 or SAG0091_RS111485 or WP_000158744.1
2. Selenate Adenylyltransferase (SELADT), EC 2.7.7.4
   ATP + H+ + selenate => Adenylylselenate + Diphosphate  (cytosol)
   Genes: WP_000802345.1

ROS detoxification
1. Superoxide Dismutase (SPODM), EC 1.15.1.1
   2 H+ + 2 superoxide => Hydrogen peroxide + O2  (cytosol)
   Genes: SAG0091_RS118035
2. hydrogen peroxide reductase (thioredoxin) (THIORDXi), EC 1.11.1.7
   Hydrogen peroxide + Reduced thioredoxin => 2 H2O + Oxidized thioredoxin  (cytosol)
   Genes: SAG0091_RS111735

Taurine and hypotaurine metabolism
1. Hypotaurine:NAD+ Oxidoreductase (r0381)
   H2O + Hypotaurine + NAD+ <=> H+ + NADH + Taurine  (cytosol)
   Genes: WP_000043874.1
2. L-arginine:taurine amidinotransferase (TAUAT)
   L-arginine + Taurine <=> Ornithine + Taurocyamine  (cytosol)
   Genes: fsa or SAG0091_RS119880 or SAG0091_RS112920

Others
1. triphosphoribosyl-dephospho-CoA synthase (TPRDPCOAS)
   ATP + Dephospho-CoA + H+ <=> Adenine + 2-(5-triphosphoribosyl)-3-dephospho-CoA  (cytosol)
   Genes: WP_000155913.1 or SAG0091_RS111125 or SAG0091_RS110855 or upp
2. Peptide-methionine thioredoxin-disulfide S-oxidoreductase (TRDOXOX)
   H2O + Peptide-L-methionine + Oxidized thioredoxin <=> Peptide-L-methionine (R)-S-oxide + Reduced thioredoxin  (cytosol)
   Genes: SAG0091_RS116520

CoA catabolism
1. ATP:Pantothenate 4-Phosphotransferase (r0679), EC 2.7.1.33
   N-[(R)-pantothenoyl]-L-cysteinate + ATP <=> N-((R)-4-Phosphopantothenoyl)-L-cysteine + ADP + H+  (cytosol)
   Genes: SAG0091_RS116610